One subsystem of AGORA2 Acinetobacter pittii ANC 3678, a genome-scale metabolic model of Acinetobacter pittii ANC 3678, version 2.01: 3 reactions and 3 genes.

reaction | equation | compartment | EC | gene rule | PMID
2-Isopentenyl-diphosphate:ATP delta2-isopentenyltransferase | ATP + Dimethylallyl diphosphate + H+ <-> Isopentenyladenosine-5-triphosphate + Diphosphate | cytosol | - | F930_RS10985 or WP_005067606.1 | -
O-Acetyl-L-serine acetate-lyase (adding N6-substituted adenine) | O-Acetyl-L-serine + trans-Zeatin <-> Acetate + H+ + Lupinate | cytosol | - | WP_005069028.1 | -
2-Isopentenyl-diphosphate:ADP delta2-isopentenyltransferase | ADP + Dimethylallyl diphosphate + H+ <-> Isopnetenyladenosine-5-diphosphate + Diphosphate | cytosol | - | F930_RS10985 or WP_005067606.1 | -

Subsystem: Zeatin biosynthesis